Fatty acid biosynthesis in Bacillus subtilis subsp. subtilis str. BAB-1
Subsystem of Path2Models BMID000000142613, a genome-scale metabolic model of Bacillus subtilis subsp. subtilis str. BAB-1. It holds 43 reactions and 23 genes.
The model assigns no subsystems; reactions are grouped by the KEGG pathway of their KEGG reaction, so a group may be only a fragment of its pathway. Arrows are two-way because the pipeline did not curate directions.

1. Butyryl-[acyl-carrier protein]:malonyl-CoA C-acyltransferase(decarboxylating, oxoacyl- and enoyl-reducing and thioester-hydrolysing) (MNXR1844_i), EC 1.3.1.10
   H(+) + But-2-enoyl-[acyl-carrier protein] + NADPH <-> Butyryl-[acp] + NADP(+)  (intracellular)
   Genes: I653_04335 or I653_05955

2. butyryl-[acyl-carrier protein]:malonyl-[acyl-carrier-protein] C-acyltransferase (decarboxylating) (MNXR36125_i), EC 2.3.1.179, 2.3.1.180, 2.3.1.41, 2.3.1.85, 2.3.1.86
   CO(2) + 3-Oxohexanoyl-[acp] + holo-[acyl-carrier protein] <-> carboxyacetyl-[acyl-carrier protein] + Butyryl-[acp]  (intracellular)
   Genes: I653_05755 or I653_20080

3. Butyryl-[acyl-carrier protein]:malonyl-CoA C-acyltransferase(decarboxylating, oxoacyl- and enoyl-reducing) (MNXR1843_i), EC 1.3.1.9, 2.3.1.86
   H(+) + NADH(2-) + But-2-enoyl-[acyl-carrier protein] <-> Butyryl-[acp] + NAD(+)  (intracellular)
   Genes: I653_05955 or I653_04335

4. R07765 (MNXR1839_i), EC 1.3.1.93
   H(+) + NADH(2-) + (2E)-Octadecenoyl-[acp] <-> Octadecanoyl-[acyl-carrier protein] + NAD(+)  (intracellular)
   Genes: I653_05955

5. Hexadecanoyl-[acyl-carrier protein]:malonyl-CoA C-acyltransferase(decarboxylating, oxoacyl- and enoyl-reducing) (MNXR1835_i), EC 1.3.1.9, 2.3.1.86
   H(+) + NADH(2-) + trans-Hexadec-2-enoyl-[acp] <-> NAD(+) + palmitoyl-[acyl-carrier protein]  (intracellular)
   Genes: I653_05955 or I653_04335

6. Hexadecanoyl-[acyl-carrier protein:malonyl-CoA C-acyltransferase(decarboxylating, oxoacyl- and enoyl-reducing and thioester-hydrolysing) (MNXR1836_i), EC 1.3.1.10, 2.3.1.85
   H(+) + trans-Hexadec-2-enoyl-[acp] + NADPH <-> NADP(+) + palmitoyl-[acyl-carrier protein]  (intracellular)
   Genes: I653_04335 or I653_05955

7. R07762 (MNXR36453_i), EC 2.3.1.179, 2.3.1.199, 2.3.1.41
   CO(2) + 3-Oxostearoyl-[acp] + holo-[acyl-carrier protein] <-> carboxyacetyl-[acyl-carrier protein] + palmitoyl-[acyl-carrier protein]  (intracellular)
   Genes: I653_05755 or I653_20080

8. Acyl-[acyl-carrier-protein]:malonyl-[acyl-carrier-protein] C-acyltransferase (decarboxylating) (MNXR36022_i), EC 2.3.1.179, 2.3.1.180, 2.3.1.41, 2.3.1.85, 2.3.1.86
   acetyl-[acyl-carrier protein] + carboxyacetyl-[acyl-carrier protein] <-> acetoacetyl-[acyl-carrier protein] + CO(2) + holo-[acyl-carrier protein]  (intracellular)
   Genes: I653_05130 or I653_05750 or I653_05755 or I653_20080

9. acetyl-CoA:[acyl-carrier-protein] S-acetyltransferase (MNXR35617_i), EC 2.3.1.179, 2.3.1.180, 2.3.1.38, 2.3.1.41, 2.3.1.85, 2.3.1.86
   CoA + acetyl-[acyl-carrier protein] <-> acetyl-CoA(4-) + holo-[acyl-carrier protein]  (intracellular)
   Genes: I653_05130 or I653_05750

10. Tetradecanoyl-[acyl-carrier protein]:malonyl-[acyl-carrier-protein] C-acyltransferase (decarboxylating) (MNXR36129_i), EC 2.3.1.179, 2.3.1.180, 2.3.1.41, 2.3.1.85, 2.3.1.86
   CO(2) + 3-oxopalmitoyl-[acyl-carrier protein] + holo-[acyl-carrier protein] <-> carboxyacetyl-[acyl-carrier protein] + myristoyl-[acyl-carrier protein]  (intracellular)
   Genes: I653_05755 or I653_20080

11. dodecanoyl-[acyl-carrier-protein]:malonyl-[acyl-carrier-protein] C-acyltransferase (decarboxylating) (MNXR54913_i), EC 2.3.1.179, 2.3.1.180, 2.3.1.41, 2.3.1.85, 2.3.1.86
   CO(2) + 3-Oxotetradecanoyl-[acp] + holo-[acyl-carrier protein] <-> carboxyacetyl-[acyl-carrier protein] + a dodecanoyl-[acp]  (intracellular)
   Genes: I653_05755 or I653_20080

12. Dodecanoyl-[acyl-carrier protein]: malonyl-CoA C-acyltransferase(decarboxylating, oxoacyl- and enoyl-reducing and thioester-hydrolysing) (MNXR55309_i), EC 1.3.1.10, 2.3.1.85
   H(+) + trans-Dodec-2-enoyl-[acp] + NADPH <-> NADP(+) + a dodecanoyl-[acp]  (intracellular)
   Genes: I653_04335 or I653_05955

13. Dodecanoyl-[acyl-carrier protein]:malonyl-CoA C-acyltransferase(decarboxylating, oxoacyl- and enoyl-reducing) (MNXR55308_i), EC 1.3.1.9, 2.3.1.86
   H(+) + NADH(2-) + trans-Dodec-2-enoyl-[acp] <-> a dodecanoyl-[acp] + NAD(+)  (intracellular)
   Genes: I653_05955 or I653_04335

14. Tetradecanoyl-[acyl-carrier protein]:malonyl-CoA C-acyltransferase(decarboxylating, oxoacyl- and enoyl-reducing) (MNXR1831_i), EC 1.3.1.9, 2.3.1.86
   H(+) + NADH(2-) + trans-Tetradec-2-enoyl-[acp] <-> myristoyl-[acyl-carrier protein] + NAD(+)  (intracellular)
   Genes: I653_05955 or I653_04335

15. Tetradecanoyl-[acyl-carrier protein]:malonyl-CoA C-acyltransferase(decarboxylating, oxoacyl- and enoyl-reducing and thioester-hydrolysing) (MNXR1832_i), EC 1.3.1.10, 2.3.1.85
   H(+) + trans-Tetradec-2-enoyl-[acp] + NADPH <-> NADP(+) + myristoyl-[acyl-carrier protein]  (intracellular)
   Genes: I653_04335 or I653_05955

16. Decanoyl-[acyl-carrier protein]:malonyl-CoA C-acyltransferase(decarboxylating, oxoacyl- and enoyl-reducing and thioester-hydrolysing) (MNXR1826_i), EC 1.3.1.10, 2.3.1.85
   H(+) + trans-Dec-2-enoyl-[acp] + NADPH <-> decanoyl-[acyl-carrier protein] + NADP(+)  (intracellular)
   Genes: I653_04335 or I653_05955

17. Decanoyl-[acyl-carrier protein]:malonyl-[acyl-carrier-protein] C-acyltransferase (decarboxylating) (MNXR36128_i), EC 2.3.1.179, 2.3.1.180, 2.3.1.41, 2.3.1.85, 2.3.1.86
   CO(2) + 3-Oxododecanoyl-[acp] + holo-[acyl-carrier protein] <-> decanoyl-[acyl-carrier protein] + carboxyacetyl-[acyl-carrier protein]  (intracellular)
   Genes: I653_05755 or I653_20080

18. Decanoyl-[acyl-carrier protein]:malonyl-CoA C-acyltransferase(decarboxylating, oxoacyl- and enoyl-reducing) (MNXR1825_i), EC 1.3.1.9, 2.3.1.86
   H(+) + NADH(2-) + trans-Dec-2-enoyl-[acp] <-> decanoyl-[acyl-carrier protein] + NAD(+)  (intracellular)
   Genes: I653_05955 or I653_04335

19. Octanoyl-[acyl-carrier protein]:malonyl-CoA C-acyltransferase(decarboxylating, oxoacyl- and enoyl-reducing) (MNXR1847_i), EC 1.3.1.9, 2.3.1.86
   H(+) + NADH(2-) + trans-Oct-2-enoyl-[acp] <-> NAD(+) + octanoyl-[acyl-carrier protein]  (intracellular)
   Genes: I653_05955 or I653_04335

20. Hexanoyl-[acyl-carrier protein]:malonyl-CoA C-acyltransferase(decarboxylating, oxoacyl- and enoyl-reducing) (MNXR1845_i), EC 1.3.1.9, 2.3.1.86
   H(+) + NADH(2-) + trans-Hex-2-enoyl-[acp] <-> Hexanoyl-[acp] + NAD(+)  (intracellular)
   Genes: I653_05955 or I653_04335

21. Hexanoyl-[acyl-carrier protein]:oxoacyl- and enoyl-reducing and thioester-hydrolysing) (MNXR1846_i), EC 1.3.1.10, 2.3.1.85
   H(+) + trans-Hex-2-enoyl-[acp] + NADPH <-> Hexanoyl-[acp] + NADP(+)  (intracellular)
   Genes: I653_04335 or I653_05955

22. hexanoyl-[acyl-carrier protein]:malonyl-[acyl-carrier-protein] C-acyltransferase (decarboxylating) (MNXR36126_i), EC 2.3.1.179, 2.3.1.180, 2.3.1.41, 2.3.1.85, 2.3.1.86
   CO(2) + 3-Oxooctanoyl-[acp] + holo-[acyl-carrier protein] <-> carboxyacetyl-[acyl-carrier protein] + Hexanoyl-[acp]  (intracellular)
   Genes: I653_05755 or I653_20080

23. Octanoyl-[acyl-carrier protein]:malonyl-[acyl-carrier-protein] C-acyltransferase (decarboxylating) (MNXR36127_i), EC 2.3.1.179, 2.3.1.180, 2.3.1.41, 2.3.1.85, 2.3.1.86
   CO(2) + 3-Oxodecanoyl-[acp] + holo-[acyl-carrier protein] <-> carboxyacetyl-[acyl-carrier protein] + octanoyl-[acyl-carrier protein]  (intracellular)
   Genes: I653_05755 or I653_20080

24. Malonyl-CoA:[acyl-carrier-protein] S-malonyltransferase (MNXR35619_i), EC 2.3.1.0, 2.3.1.39, 2.3.1.85, 2.3.1.86
   CoA + carboxyacetyl-[acyl-carrier protein] <-> malonyl-CoA(5-) + holo-[acyl-carrier protein]  (intracellular)
   Genes: I653_08175

25. Acetyl-CoA:carbon-dioxide ligase (ADP-forming) (MNXR358_i), EC 6.4.1.2
   H(+) + malonyl-CoA(5-) + ADP + phosphate <-> acetyl-CoA(4-) + ATP + bicarbonate  (intracellular)
   Genes: I653_09475 or I653_09480 or I653_11690 or I653_11695 or I653_13950 or I653_13955

26. Octanoyl-[acyl-carrier protein]:malonyl-CoA C-acyltransferase(decarboxylating, oxoacyl- and enoyl-reducing and thioester-hydrolysing) (MNXR1848_i), EC 1.3.1.10, 2.3.1.85
   H(+) + trans-Oct-2-enoyl-[acp] + NADPH <-> NADP(+) + octanoyl-[acyl-carrier protein]  (intracellular)
   Genes: I653_04335 or I653_05955

27. R07763 (MNXR192_i), EC 1.1.1.100
   H(+) + 3-Oxostearoyl-[acp] + NADPH <-> 3-Hydroxyoctadecanoyl-[acp] + NADP(+)  (intracellular)
   Genes: I653_08180 or I653_08660 or I653_09620 or I653_14070 or I653_15900 or I653_16270 or I653_18485

28. R07764 (MNXR148_i), EC 4.2.1.134
   H2O + (2E)-Octadecenoyl-[acp] <-> 3-Hydroxyoctadecanoyl-[acp]  (intracellular)
   Genes: I653_02055 or I653_17765

29. (3R)-3-Hydroxypalmitoyl-[acyl-carrier-protein]:NADP+ oxidoreductase (MNXR190_i), EC 1.1.1.100, 2.3.1.85, 2.3.1.86
   H(+) + 3-oxopalmitoyl-[acyl-carrier protein] + NADPH <-> (3R)-3-Hydroxypalmitoyl-[acyl-carrier protein] + NADP(+)  (intracellular)
   Genes: I653_08180 or I653_08660 or I653_09620 or I653_14070 or I653_15900 or I653_16270 or I653_18485

30. (3R)-3-Hydroxypalmitoyl-[acyl-carrier-protein] hydro-lyase (MNXR146_i), EC 2.3.1.85, 2.3.1.86, 4.2.1.59, 4.2.1.61
   H2O + trans-Hexadec-2-enoyl-[acp] <-> (3R)-3-Hydroxypalmitoyl-[acyl-carrier protein]  (intracellular)
   Genes: I653_02055 or I653_17765

31. (3R)-3-Hydroxytetradecanoyl-[acyl-carrier-protein]:NADP+ oxidoreductase (MNXR188_i), EC 1.1.1.100, 2.3.1.85, 2.3.1.86
   H(+) + 3-Oxotetradecanoyl-[acp] + NADPH <-> (3R)-3-Hydroxytetradecanoyl-[acyl-carrier protein] + NADP(+)  (intracellular)
   Genes: I653_08180 or I653_08660 or I653_09620 or I653_14070 or I653_15900 or I653_16270 or I653_18485

32. (3R)-3-Hydroxypalmitoyl-[acyl-carrier-protein] hydro-lyase (MNXR144_i), EC 2.3.1.85, 2.3.1.86, 4.2.1.59, 4.2.1.61
   H2O + trans-Tetradec-2-enoyl-[acp] <-> (3R)-3-Hydroxytetradecanoyl-[acyl-carrier protein]  (intracellular)
   Genes: I653_02055 or I653_17765

33. (3R)-3-Hydroxydodecanoyl-[acyl-carrier-protein]:NADP+ oxidoreductase (MNXR186_i), EC 1.1.1.100, 2.3.1.85, 2.3.1.86
   H(+) + 3-Oxododecanoyl-[acp] + NADPH <-> (R)-3-Hydroxydodecanoyl-[acp] + NADP(+)  (intracellular)
   Genes: I653_08180 or I653_08660 or I653_09620 or I653_14070 or I653_15900 or I653_16270 or I653_18485

34. (3R)-3-Hydroxybutanoyl-[acyl-carrier-protein] hydro-lyase (MNXR142_i), EC 2.3.1.85, 2.3.1.86, 4.2.1.58, 4.2.1.59, 4.2.1.60, 4.2.1.61
   H2O + trans-Dodec-2-enoyl-[acp] <-> (R)-3-Hydroxydodecanoyl-[acp]  (intracellular)
   Genes: I653_02055 or I653_17765

35. (3R)-3-Hydroxydecanoyl-[acyl-carrier-protein]:NADP+ oxidoreductase (MNXR185_i), EC 1.1.1.100, 2.3.1.85, 2.3.1.86
   H(+) + 3-Oxodecanoyl-[acp] + NADPH <-> (3R)-3-Hydroxydecanoyl-[acyl-carrier protein] + NADP(+)  (intracellular)
   Genes: I653_08180 or I653_08660 or I653_09620 or I653_14070 or I653_15900 or I653_16270 or I653_18485

36. (3R)-3-Hydroxybutanoyl-[acyl-carrier-protein] hydro-lyase (MNXR141_i), EC 2.3.1.85, 2.3.1.86, 4.2.1.58, 4.2.1.59, 4.2.1.60, 4.2.1.61
   H2O + trans-Dec-2-enoyl-[acp] <-> (3R)-3-Hydroxydecanoyl-[acyl-carrier protein]  (intracellular)
   Genes: I653_02055 or I653_17765

37. (3R)-3-Hydroxyoctanoyl-[acyl-carrier-protein]:NADP+ oxidoreductase (MNXR196_i), EC 1.1.1.100, 2.3.1.85, 2.3.1.86
   H(+) + 3-Oxooctanoyl-[acp] + NADPH <-> (3R)-3-Hydroxyoctanoyl-[acyl-carrier protein] + NADP(+)  (intracellular)
   Genes: I653_08180 or I653_08660 or I653_09620 or I653_14070 or I653_15900 or I653_16270 or I653_18485

38. (3R)-3-Hydroxybutanoyl-[acyl-carrier-protein] hydro-lyase (MNXR152_i), EC 2.3.1.85, 2.3.1.86, 4.2.1.58, 4.2.1.59, 4.2.1.61
   H2O + trans-Oct-2-enoyl-[acp] <-> (3R)-3-Hydroxyoctanoyl-[acyl-carrier protein]  (intracellular)
   Genes: I653_02055 or I653_17765

39. (3R)-3-Hydroxyhexanoyl-[acyl-carrier-protein]:NADP+ oxidoreductase (MNXR195_i), EC 1.1.1.100, 2.3.1.85, 2.3.1.86
   H(+) + 3-Oxohexanoyl-[acp] + NADPH <-> (R)-3-Hydroxyhexanoyl-[acp] + NADP(+)  (intracellular)
   Genes: I653_08180 or I653_08660 or I653_09620 or I653_14070 or I653_15900 or I653_16270 or I653_18485

40. (3R)-3-Hydroxybutanoyl-[acyl-carrier-protein] hydro-lyase (MNXR151_i), EC 2.3.1.85, 2.3.1.86, 4.2.1.58, 4.2.1.59
   H2O + trans-Hex-2-enoyl-[acp] <-> (R)-3-Hydroxyhexanoyl-[acp]  (intracellular)
   Genes: I653_02055 or I653_17765

41. (3R)-3-Hydroxybutanoyl-[acyl-carrier protein]:NADP+ oxidoreductase (MNXR15709_i), EC 1.1.1.100, 2.3.1.85, 2.3.1.86
   H(+) + acetoacetyl-[acyl-carrier protein] + NADPH <-> NADP(+) + (3R)-3-Hydroxybutanoyl-[acyl-carrier protein]  (intracellular)
   Genes: I653_08180 or I653_08660 or I653_09620 or I653_14070 or I653_15900 or I653_16270 or I653_18485

42. (3R)-3-Hydroxybutanoyl-[acyl-carrier-protein] hydro-lyase (MNXR7646_i), EC 4.2.1.58, 4.2.1.59
   H2O + But-2-enoyl-[acyl-carrier protein] <-> (3R)-3-Hydroxybutanoyl-[acyl-carrier protein]  (intracellular)
   Genes: I653_02055 or I653_17765

43. Palmitate:CoA ligase (AMP-forming) (MNXR2003_i), EC 6.2.1.12, 6.2.1.3
   diphosphate(3-) + AMP + palmitoyl-CoA <-> palmitate + CoA + ATP  (intracellular)
   Genes: I653_13630